# Amino sugar and nucleotide sugar metabolism - Synechococcus elongatus PCC6301
KEGG pathway syc00520
Organism: Synechococcus elongatus PCC6301 (Prokaryotes > Bacteria > Cyanobacteriota > Synechococcus)
Projected from a reference pathway through KEGG orthologs, so not all of it need apply to this organism.
Class: Metabolism > Glycan biosynthesis and metabolism

UDP-MurNAc biosynthesis, Fru-6P => UDP-MurNAc (module M00995, complete in this genome):
(1) D-Fructose 6-phosphate => D-Glucosamine 6-phosphate. L-Glutamine + D-Fructose 6-phosphate <=> L-Glutamate + D-Glucosamine 6-phosphate (R00768, EC 2.6.1.16). Catalysed by glutamine---fructose-6-phosphate transaminase (isomerizing): glmS (syc0987_d).
(2) D-Glucosamine 6-phosphate <=> alpha-D-Glucosamine 1-phosphate. alpha-D-Glucosamine 1-phosphate <=> D-Glucosamine 6-phosphate (R02060, EC 5.4.2.10). Catalysed by phosphoglucosamine mutase: syc1960_c.
(3) alpha-D-Glucosamine 1-phosphate => N-Acetyl-alpha-D-glucosamine 1-phosphate. Acetyl-CoA + alpha-D-Glucosamine 1-phosphate <=> CoA + N-Acetyl-alpha-D-glucosamine 1-phosphate (R05332, EC 2.3.1.157). Catalysed by bifunctional UDP-N-acetylglucosamine pyrophosphorylase / glucosamine-1-phosphate N-acetyltransferase: glmU (syc1224_d).
(4) N-Acetyl-alpha-D-glucosamine 1-phosphate => UDP-N-acetyl-alpha-D-glucosamine. UTP + N-Acetyl-alpha-D-glucosamine 1-phosphate <=> Diphosphate + UDP-N-acetyl-alpha-D-glucosamine (R00416, EC 2.7.7.23). Catalysed by bifunctional UDP-N-acetylglucosamine pyrophosphorylase / glucosamine-1-phosphate N-acetyltransferase: glmU.
(5) UDP-N-acetyl-alpha-D-glucosamine => UDP-N-acetyl-3-(1-carboxyvinyl)-D-glucosamine. Phosphoenolpyruvate + UDP-N-acetyl-alpha-D-glucosamine <=> UDP-N-acetyl-3-(1-carboxyvinyl)-D-glucosamine + Orthophosphate (R00660, EC 2.5.1.7). Catalysed by UDP-N-acetylglucosamine 1-carboxyvinyltransferase: murZ (syc0815_c).
(6) UDP-N-acetyl-3-(1-carboxyvinyl)-D-glucosamine => UDP-N-acetylmuramate. UDP-N-acetylmuramate + NAD+ <=> UDP-N-acetyl-3-(1-carboxyvinyl)-D-glucosamine + NADH + H+ (R03191, EC 1.3.1.98). Catalysed by UDP-N-acetylmuramate dehydrogenase: murB (syc2351_d). Alternatively: UDP-N-acetylmuramate + NADP+ <=> UDP-N-acetyl-3-(1-carboxyvinyl)-D-glucosamine + NADPH + H+ (R03192, EC 1.3.1.98). Catalysed by UDP-N-acetylmuramate dehydrogenase: murB.

UDP-Glc biosynthesis, Glc => UDP-Glc (module M00549, complete in this genome):
(1) alpha-D-Glucose => alpha-D-Glucose 6-phosphate. ATP + alpha-D-Glucose <=> ADP + alpha-D-Glucose 6-phosphate (R01786, EC 2.7.1.2). Catalysed by glucokinase: glk (syc1291_c); glucokinase: xylR (syc1981_c).
(2) alpha-D-Glucose 6-phosphate <=> D-Glucose 1-phosphate. D-Glucose 1-phosphate <=> alpha-D-Glucose 6-phosphate (R00959, EC 5.4.2.2). Catalysed by phosphoglucomutase: syc1350_d.
(3) D-Glucose 1-phosphate <=> UDP-glucose. UTP + D-Glucose 1-phosphate <=> Diphosphate + UDP-glucose (R00289, EC 2.7.7.9). Catalysed by UTP---glucose-1-phosphate uridylyltransferase: syc2123_d.

GDP-D-Rha4N biosynthesis, Fru-6P => GDP-D-Rha4N (module M01006, complete in this genome):
(1) D-Fructose 6-phosphate <=> D-Mannose 6-phosphate. D-Mannose 6-phosphate <=> D-Fructose 6-phosphate (R00772, EC 5.3.1.8). Catalysed by mannose-1-phosphate guanylyltransferase / mannose-6-phosphate isomerase: manC (syc0065_d).
(2) D-Mannose 6-phosphate <=> D-Mannose 1-phosphate (R01818, EC 5.4.2.8). Catalysed by mannose-1-phosphate guanylyltransferase / phosphomannomutase: syc1022_c.
(3) D-Mannose 1-phosphate <=> GDP-mannose. GTP + D-Mannose 1-phosphate <=> Diphosphate + GDP-mannose (R00885, EC 2.7.7.13). Catalysed by mannose-1-phosphate guanylyltransferase / mannose-6-phosphate isomerase: manC; mannose-1-phosphate guanylyltransferase / phosphomannomutase: syc1022_c.
(4) GDP-mannose => GDP-4-dehydro-6-deoxy-D-mannose. GDP-mannose <=> GDP-4-dehydro-6-deoxy-D-mannose + H2O (R00888, EC 4.2.1.47). Catalysed by GDPmannose 4,6-dehydratase: syc0211_c.
(5) GDP-4-dehydro-6-deoxy-D-mannose => GDP-4-amino-4,6-dideoxy-alpha-D-mannose. GDP-4-amino-4,6-dideoxy-alpha-D-mannose + 2-Oxoglutarate <=> GDP-4-dehydro-6-deoxy-D-mannose + L-Glutamate (R10460, EC 2.6.1.102). Catalysed by perosamine synthetase: rfbE (syc1444_d).

UDP-Xyl/L-Ara biosynthesis, UDP-Glc => UDP-Xyl => UDP-L-Ala (module M00997, partly present):
(1) UDP-glucose => UDP-glucuronate. UDP-glucose + H2O + 2 NAD+ <=> UDP-glucuronate + 2 NADH + 2 H+ (R00286, EC 1.1.1.22). Catalysed by UDPglucose 6-dehydrogenase: ugd (syc0570_d).
(2) UDP-glucuronate => UDP-D-xylose. UDP-glucuronate <=> UDP-D-xylose + CO2 (R01384, EC 4.1.1.35). Catalysed by UDP-glucuronate decarboxylase: rfbB (syc0401_d).
(3) UDP-D-xylose <=> UDP-L-arabinose. Reaction R01473. No gene is listed for this step.

Further reactions:
1,6-Anhydro-N-acetyl-beta-muramate => N-Acetylmuramic acid 6-phosphate. ATP + 1,6-Anhydro-N-acetyl-beta-muramate + H2O <=> ADP + N-Acetylmuramic acid 6-phosphate (R12755, EC 2.7.1.170). Catalysed by anhydro-N-acetylmuramic acid kinase: syc0456_d.
UDP-glucose <=> UDP-alpha-D-galactose (R00291, EC 5.1.3.2). Catalysed by UDP-glucose 4-epimerase: galE (syc1193_c).
D-Glucosamine 6-phosphate => D-Fructose 6-phosphate. D-Glucosamine 6-phosphate + H2O <=> D-Fructose 6-phosphate + Ammonia (R00765, EC 3.5.99.6). Catalysed by glucosamine-6-phosphate deaminase: syc0446_d.
UDP-N-acetyl-alpha-D-glucosamine <=> UDP-N-acetyl-D-mannosamine (R00420, EC 5.1.3.14). Catalysed by UDP-N-acetylglucosamine 2-epimerase (non-hydrolysing): nfrC (syc0969_c).
N-Acetyl-D-mannosamine 6-phosphate <=> N-Acetyl-D-glucosamine 6-phosphate. N-Acetyl-D-glucosamine 6-phosphate <=> N-Acetyl-D-mannosamine 6-phosphate (R02087, EC 5.1.3.9). Catalysed by N-acylglucosamine-6-phosphate 2-epimerase: syc1640_d.
N-Acetyl-D-glucosamine 6-phosphate => D-Glucosamine 6-phosphate. N-Acetyl-D-glucosamine 6-phosphate + H2O <=> D-Glucosamine 6-phosphate + Acetate (R02059, EC 3.5.1.25). Catalysed by N-acetylglucosamine-6-phosphate deacetylase: nagA (syc1078_d).
N-Acetylmuramic acid 6-phosphate <=> N-Acetyl-D-glucosamine 6-phosphate. (R)-Lactate + N-Acetyl-D-glucosamine 6-phosphate <=> N-Acetylmuramic acid 6-phosphate + H2O (R08555, EC 4.2.1.126). Catalysed by N-acetylmuramic acid 6-phosphate etherase: syc1533_d.
alpha-D-Glucose 6-phosphate <=> beta-D-Fructose 6-phosphate (R02740, EC 5.3.1.9). Catalysed by glucose-6-phosphate isomerase: pgi (syc2066_c).
alpha-D-Glucose 6-phosphate <=> D-Fructose 6-phosphate (R13199, EC 5.3.1.9). Catalysed by glucose-6-phosphate isomerase: pgi.
D-Glucose 1-phosphate <=> ADP-glucose. ATP + D-Glucose 1-phosphate <=> Diphosphate + ADP-glucose (R00948, EC 2.7.7.27). Catalysed by glucose-1-phosphate adenylyltransferase: glgC (syc0921_d).
D-Glucose 1-phosphate <=> CDP-glucose. CTP + D-Glucose 1-phosphate <=> Diphosphate + CDP-glucose (R00956, EC 2.7.7.33). Catalysed by glucose-1-phosphate cytidylyltransferase: rfbF (syc1440_d).
D-Glucose 1-phosphate => dTDP-glucose. dTTP + D-Glucose 1-phosphate <=> Diphosphate + dTDP-glucose (R02328, EC 2.7.7.24). Catalysed by glucose-1-phosphate thymidylyltransferase: rfbA (syc1992_c).
UDP-glucose => UDP-6-sulfoquinovose. UDP-glucose + Sulfite <=> UDP-6-sulfoquinovose + H2O (R05775, EC 3.13.1.1). Catalysed by UDP-sulfoquinovose synthase: sqdB (syc0945_c).
D-Fructose => D-Fructose 6-phosphate. ATP + D-Fructose <=> ADP + D-Fructose 6-phosphate (R00760, EC 2.7.1.4). Catalysed by fructokinase: cscK (syc1388_c).

Modules complete in this genome:
UDP-Glc biosynthesis, Glc => UDP-Glc (M00549)
UDP-GlcNAc biosynthesis, prokaryotes, Fru-6P => UDP-GlcNAc (M00909)
UDP-MurNAc biosynthesis, Fru-6P => UDP-MurNAc (M00995)
GDP-D-Rha4N biosynthesis, Fru-6P => GDP-D-Rha4N (M01006)
GDP-Man biosynthesis, Fru-6P => GDP-Man (M01000)
